One subsystem of Model Exported from COBRA Toolbox (emilpaulitz/PCM), a genome-scale metabolic model of an organism or community that the file does not name: 8 reactions and 10 genes.

- alpha-D-Glucose 6-phosphate ⇌ 2 H+, proton + beta-D-glucose 6-phosphate in the chloroplast. alpha-D-Glucose 6-phosphate ketol-isomerase (EC 5.3.1.9, 5.1.3.15), encoded by ATTsu_0_4G31750.
- ThPP, Thiamine pyrophosphate + 2 H+, proton + Xylulose 5-phosphate ⇌ Glyceraldehyde 3-phosphate + alpha,beta-Dihydroxyethyl-TPP in the chloroplast. D-xylulose-5-phosphate:thiamin diphosphate glycolaldehydetransferase; (EC 2.2.1.1), encoded by ATTsu_0_2G44480 or ATTsu_0_3G55980.
- 2 H+, proton + Glyceraldehyde 3-phosphate + Sedoheptulose 7-phosphate ⇌ D-Fructose 6-phosphate + Erythrose 4-phosphate in the chloroplast. sedoheptulose-7-phosphate:D-glyceraldehyde-3-phosphate glyceronetransferase (EC 2.2.1.2), encoded by ATTsu_0_5G21260.
- alpha-D-Glucose 6-phosphate ⇌ D-Fructose 6-phosphate in the chloroplast. alpha-D-Glucose 6-phosphate ketol-isomerase (EC 5.3.1.9), encoded by ATTsu_0_4G31750.
- ThPP, Thiamine pyrophosphate + 2 H+, proton + Sedoheptulose 7-phosphate ⇌ D-Ribose 5-phosphate + alpha,beta-Dihydroxyethyl-TPP in the chloroplast. D-sedoheptulose-7-phosphate:thiamin diphosphate glycolaldehydetransferase (EC 2.2.1.1), encoded by ATTsu_0_2G44480 or ATTsu_0_3G55980.
- D-Ribose 5-phosphate ⇌ Ribulose 5-phosphate in the chloroplast. D-ribose-5-phosphate aldose-ketose-isomerase (EC 5.3.1.6), encoded by ATTsu_0_3G13950.
- Ribulose 5-phosphate ⇌ Xylulose 5-phosphate in the chloroplast. D-Ribulose-5-phosphate 3-epimerase (EC 5.1.3.1), encoded by ATTsu_0_5G60160.
- NADP+ + beta-D-glucose 6-phosphate → NADPH + H+, proton + Glucono-delta-lactone-6-phosphate in the chloroplast. beta-D-glucose-6-phosphate:NADP+ 1-oxoreductase (EC 1.1.1.49), encoded by ATTsu_0_1G18230 or ATTsu_0_1G32490 or ATTsu_0_5G20970 or ATTsu_0_5G36170.

Subsystem: Oxidative phosphate pentose cycle